ViNE_precursor (diCenzo-GC/ViNE_Reconstruction): phospholipases
Organism: an organism or community that the file does not name
7 reactions and 49 genes.

1. phospholipase D
   Leave_WATER + Leave_1-2-DIPALMITOYLPHOSPHATIDYLCHOLINE -> Leave_PROTON + Leave_CHOLINE + Leave_CPD0-1422  (C)
   Genes: Leave_MtrunA17Chr8g0350951 or Leave_MtrunA17Chr5g0398171 or Leave_MtrunA17Chr2g0295411 or Leave_MtrunA17Chr8g0341931 or Leave_MtrunA17Chr5g0398161 or Leave_MtrunA17Chr7g0246481 or Leave_MtrunA17Chr1g0192401

2. phospholipase D
   Root_WATER + Root_1-2-DIPALMITOYLPHOSPHATIDYLCHOLINE -> Root_PROTON + Root_CHOLINE + Root_CPD0-1422  (C)
   Genes: Root_MtrunA17Chr8g0350951 or Root_MtrunA17Chr5g0398171 or Root_MtrunA17Chr2g0295411 or Root_MtrunA17Chr8g0341931 or Root_MtrunA17Chr5g0398161 or Root_MtrunA17Chr7g0246481 or Root_MtrunA17Chr1g0192401

3. phospholipase D
   NoduleI_WATER + NoduleI_1-2-DIPALMITOYLPHOSPHATIDYLCHOLINE -> NoduleI_PROTON + NoduleI_CPD0-1422 + NoduleI_CHOLINE  (C)
   Genes: NoduleI_MtrunA17Chr8g0350951 or NoduleI_MtrunA17Chr5g0398171 or NoduleI_MtrunA17Chr2g0295411 or NoduleI_MtrunA17Chr8g0341931 or NoduleI_MtrunA17Chr5g0398161 or NoduleI_MtrunA17Chr7g0246481 or NoduleI_MtrunA17Chr1g0192401

4. phospholipase D
   NoduleIId_WATER + NoduleIId_1-2-DIPALMITOYLPHOSPHATIDYLCHOLINE -> NoduleIId_PROTON + NoduleIId_CPD0-1422 + NoduleIId_CHOLINE  (C)
   Genes: NoduleIId_MtrunA17Chr8g0350951 or NoduleIId_MtrunA17Chr5g0398171 or NoduleIId_MtrunA17Chr2g0295411 or NoduleIId_MtrunA17Chr8g0341931 or NoduleIId_MtrunA17Chr5g0398161 or NoduleIId_MtrunA17Chr7g0246481 or NoduleIId_MtrunA17Chr1g0192401

5. phospholipase D
   NoduleIIp_WATER + NoduleIIp_1-2-DIPALMITOYLPHOSPHATIDYLCHOLINE -> NoduleIIp_PROTON + NoduleIIp_CPD0-1422 + NoduleIIp_CHOLINE  (C)
   Genes: NoduleIIp_MtrunA17Chr8g0350951 or NoduleIIp_MtrunA17Chr5g0398171 or NoduleIIp_MtrunA17Chr2g0295411 or NoduleIIp_MtrunA17Chr8g0341931 or NoduleIIp_MtrunA17Chr5g0398161 or NoduleIIp_MtrunA17Chr7g0246481 or NoduleIIp_MtrunA17Chr1g0192401

6. phospholipase D
   NoduleIZ_WATER + NoduleIZ_1-2-DIPALMITOYLPHOSPHATIDYLCHOLINE -> NoduleIZ_PROTON + NoduleIZ_CPD0-1422 + NoduleIZ_CHOLINE  (C)
   Genes: NoduleIZ_MtrunA17Chr8g0350951 or NoduleIZ_MtrunA17Chr5g0398171 or NoduleIZ_MtrunA17Chr2g0295411 or NoduleIZ_MtrunA17Chr8g0341931 or NoduleIZ_MtrunA17Chr5g0398161 or NoduleIZ_MtrunA17Chr7g0246481 or NoduleIZ_MtrunA17Chr1g0192401

7. phospholipase D
   NoduleIII_WATER + NoduleIII_1-2-DIPALMITOYLPHOSPHATIDYLCHOLINE -> NoduleIII_PROTON + NoduleIII_CPD0-1422 + NoduleIII_CHOLINE  (C)
   Genes: NoduleIII_MtrunA17Chr8g0350951 or NoduleIII_MtrunA17Chr5g0398171 or NoduleIII_MtrunA17Chr2g0295411 or NoduleIII_MtrunA17Chr8g0341931 or NoduleIII_MtrunA17Chr5g0398161 or NoduleIII_MtrunA17Chr7g0246481 or NoduleIII_MtrunA17Chr1g0192401